One subsystem of Path2Models BMID000000140707, a genome-scale metabolic model of Pyrococcus yayanosii (strain CH1 / JCM 16557): 1 reaction and 2 genes.
The model assigns no subsystems; reactions are grouped by the KEGG pathway of their KEGG reaction, so a group may be only a fragment of its pathway. Arrows are two-way because the pipeline did not curate directions.

1. R05976_c, EC 2.4.99.18
   Dolichyl diphosphate + MNXM9288 <-> Protein asparagine + MNXM9308  (intracellular)
   Genes: PYCH_RS08765 or PYCH_RS10345

Genes: PYCH_RS08765, PYCH_RS10345

Subsystem: Various types of N-glycan biosynthesis